One subsystem of SRR9205980.asm1 (Gibbons-Lab/2021_microbiome_course_data), a genome-scale metabolic model of an organism or community that the file does not name: 4 reactions and 3 genes.
The model file names no subsystems; reactions are grouped by the subsystem or pathway that their identifiers have in BiGG, VMH, KEGG or MetaCyc, so a group may be only a fragment of its pathway.

reaction | equation | compartment | EC | gene rule | PMID
Se-Adenosylselenohomocysteine hydrolase | H2O + Se-Adenosylselenohomocysteine => Adenosine + Selenohomocysteine | cytosol | 3.3.1.1 | k141_31_90 | -
Se-Adenosylselenohomocysteine hydrolase | H2O + Se-Adenosylselenohomocysteine <=> Adenosine + Selenohomocysteine | cytosol | 3.3.1.1 | k141_31_90 | -
O3-Acetyl-L-serine acetate-lyase (adding hydrogen sulfide), cytosol | O-Acetyl-L-serine + Selenide => Acetate + Selenocysteine | cytosol | 2.5.1.47 | k141_1_90 | -
Selenocysteine lyase (nadph) | Nicotinamide adenine dinucleotide phosphate - reduced + Selenocysteine => L-Alanine + Nicotinamide adenine dinucleotide phosphate + Selenide | cytosol | - | k141_13_8 | -

Genes: k141_1_90, k141_31_90, k141_13_8

Subsystem: Selenoamino acid metabolism